Catabacter (bioasp/seed2lp): Sulfur metabolism
Organism: Christensenella hongkongensis
3 reactions and 1 gene.
The model file names no subsystems; reactions are grouped by the subsystem or pathway that their identifiers have in BiGG, VMH, KEGG or MetaCyc, so a group may be only a fragment of its pathway.

1. FMNH2 dependent monooxygenase (FDMOtau)
   Reduced FMN + O2 + Taurine => Aminoacetaldehyde + FMN + H+ + H2O + Sulfite  (cytosol)

2. Aminoacetaldehyde oxidation (ALDD31)
   Aminoacetaldehyde + H2O + NAD+ => Glycine + 2 H+ + NADH  (cytosol)
   Genes: WP_046443782.1

3. PAPSSH, EC 3.6.2.2
   H2O + 3'-Phosphoadenylyl sulfate => 2 H+ + Adenosine 3',5'-bisphosphate + Sulfate  (cytosol)